Peptidoglycan biosynthesis in Acinetobacter baumannii strain 470.3349
Subsystem of iCN718 strain model 470.3349, a genome-scale metabolic model of Acinetobacter baumannii strain 470.3349. It holds 11 reactions and 9 genes.

reaction | equation | compartment | EC | gene rule | PMID
UAMAS: UDP-N-acetylmuramoyl-L-alanine synthetase | L-Alanine + ATP C10H12N5O13P3 + UDP-N-acetylmuramate → ADP C10H12N5O10P2 + H+ + Phosphate + UDP-N-acetylmuramoyl-L-alanine | cytosol | 6.3.2.8 | ABAYE0149 | -
UAMAGS: UDP-N-acetylmuramoyl-L-alanyl-D-glutamate synthetase | ATP C10H12N5O13P3 + D-Glutamate + UDP-N-acetylmuramoyl-L-alanine → ADP C10H12N5O10P2 + H+ + Phosphate + UDP-N-acetylmuramoyl-L-alanyl-D-glutamate | cytosol | 6.3.2.9 | ABAYE3524 | -
UAAGDS: UDP-N-acetylmuramoyl-L-alanyl-D-glutamyl-meso-2,6-diaminopimelate synthetase | Meso-2,6-Diaminoheptanedioate + ATP C10H12N5O13P3 + UDP-N-acetylmuramoyl-L-alanyl-D-glutamate → ADP C10H12N5O10P2 + H+ + Phosphate + UDP-N-acetylmuramoyl-L-alanyl-D-gamma-glutamyl-meso-2,6-diaminopimelate | cytosol | 6.3.2.13 | ABAYE0283 | -
UGMDDS: UDP-N-acetylmuramoyl-L-alanyl-D-glutamyl-meso-2,6-diaminopimeloyl-D-alanyl-D-alanine synthetase | D-Alanyl-D-alanine + ATP C10H12N5O13P3 + UDP-N-acetylmuramoyl-L-alanyl-D-gamma-glutamyl-meso-2,6-diaminopimelate → ADP C10H12N5O10P2 + H+ + Phosphate + UDP-N-acetylmuramoyl-L-alanyl-D-glutamyl-meso-2,6-diaminopimeloyl-D-alanyl-D-alanine | cytosol | 6.3.2.10 | ABAYE0284 | -
PAPPT3: Phospho-N-acetylmuramoyl-pentapeptide-transferase (meso-2,6-diaminopimelate) | Undecaprenyl phosphate + UDP-N-acetylmuramoyl-L-alanyl-D-glutamyl-meso-2,6-diaminopimeloyl-D-alanyl-D-alanine → Undecaprenyl-diphospho-N-acetylmuramoyl-L-alanyl-D-glutamyl-meso-2,6-diaminopimeloyl-D-alanyl-D-alanine + UMP C9H11N2O9P | cytosol | 2.7.8.13 | ABAYE0285 | -
UAGPT3: UDP-N-acetylglucosamine-N-acetylmuramyl-(pentapeptide)pyrophosphoryl-undecaprenol N-acetylglucosamine transferase | UDP-N-acetyl-D-glucosamine + Undecaprenyl-diphospho-N-acetylmuramoyl-L-alanyl-D-glutamyl-meso-2,6-diaminopimeloyl-D-alanyl-D-alanine → H+ + Undecaprenyl-diphospho-N-acetylmuramoyl-(N-acetylglucosamine)-L-ala-D-glu-meso-2,6-diaminopimeloyl-D-ala-D-ala + UDP C9H11N2O12P2 | cytosol | 2.4.1.227 | ABAYE0148 | -
GLNSP3 | ATP C10H12N5O13P3 + Ammonium + Undecaprenyl-diphospho-N-acetylmuramoyl-(N-acetylglucosamine)-L-ala-D-glu-meso-2,6-diaminopimeloyl-D-ala-D-ala → ADP C10H12N5O10P2 + H+ + Phosphate + Undecaprenyl-diphospho-N-acetylmuramoyl-(N-acetylglucosamine)-L-alanyl-D-glutaminyl-meso-2,6-diaminopimeloyl-D-alanyl-D-alanine | cytosol | 6.3.1.2 | ABAYE1126 or ABAYE1425 | -
PPEPTIDO | Undecaprenyl-diphospho-N-acetylmuramoyl-(N-acetylglucosamine)-L-alanyl-D-glutaminyl-meso-2,6-diaminopimeloyl-D-alanyl-D-alanine → Ppeptido + Undecaprenyl diphosphate | cytosol | - | - | -
PEPTIDO | D-Alanine [cytosol] + Ppeptido [cytosol] → 0.8 D-Alanine [extracellular space] + 0.9208 Peptido [cytosol] | several | - | - | -
UDCPDP: Undecaprenyl-diphosphatase | H2O + Undecaprenyl diphosphate → H+ + Phosphate + Undecaprenyl phosphate | cytosol | - | ABAYE0716 | -
LADMA6 | 5 Glycine + Undecaprenyl-diphospho-N-acetylmuramoyl-L-alanyl-D-glutamyl-meso-2,6-diaminopimeloyl-D-alanyl-D-alanine → Undecaprenyl-diphospho-N-acetylmuramoyl-(N-acetylglucosamine)-L-alanyl-D-glutaminyl-meso-2,6-diaminopimeloyl-D-alanyl-D-alanine | cytosol | - | - | -